One subsystem of Skeletal Muscle ['T1(81414)'] (ACabbia/tissueModels-distance), a genome-scale metabolic model of an organism or community that the file does not name: 7 reactions and 6 genes.
The model file names no subsystems; reactions are grouped by the subsystem or pathway that their identifiers have in BiGG, VMH, KEGG or MetaCyc, so a group may be only a fragment of its pathway.

- dATP(4-) + dTMP(2-) <=> dADP(3-) + dTDP(3-) in the mitochondrion. RE0452, no gene assigned.
- dATP(4-) + dTDP(3-) <=> dADP(3-) + dTTP(4-) in the mitochondrion. RE0453, encoded by HGNC:7852.
- dATP(4-) + dTDP(3-) <=> dADP(3-) + dTTP(4-) in the nucleus. RE0453, encoded by HGNC:7849 or HGNC:7850.
- thioredoxin + UTP(4-) <=> dUTP + H2O + thioredoxin disulfide in the nucleus. RE0456, encoded by HGNC:17296.
- dGTP + 2'-deoxyuridine <=> dGDP(2-) + dUMP(2-) + H+ in the cytoplasm. RE1530, no gene assigned.
- dGTP + 2'-deoxyuridine <=> dGDP(2-) + dUMP(2-) + H+ in the mitochondrion. RE1530, encoded by HGNC:11831.
- dTDP(3-) + H+ + phosphoenolpyruvate <=> dTTP(4-) + pyruvate in the cytoplasm. RE2954, encoded by HGNC:9021.

Subsystem: Pyrimidine synthesis